A KEGG organism pathway
Organism: Staphylococcus aureus subsp. aureus ST228/10497 (MRSA) (Prokaryotes > Bacteria > Bacilli > Staphylococcus)
Projected from a reference pathway through KEGG orthologs, so not all of it need apply to this organism.

Reaction sequence 1:
Step 1: L-Glutamyl-tRNA(Glu) => (S)-4-Amino-5-oxopentanoate. L-Glutamyl-tRNA(Glu) + NADPH + H+ <=> (S)-4-Amino-5-oxopentanoate + tRNA(Glu) + NADP+ (R04109, EC 1.2.1.70). Catalysed by glutamyl-tRNA reductase: hemA (SAI2T2_1012170).
Step 2: (S)-4-Amino-5-oxopentanoate => 5-Aminolevulinate. 5-Aminolevulinate <=> (S)-4-Amino-5-oxopentanoate (R02272, EC 5.4.3.8). Catalysed by glutamate-1-semialdehyde 2,1-aminomutase: hemL (SAI2T2_1012120), hemL (SAI2T2_1014110).
Step 3: 5-Aminolevulinate => Porphobilinogen. 2 5-Aminolevulinate <=> Porphobilinogen + 2 H2O (R00036, EC 4.2.1.24). Catalysed by porphobilinogen synthase: hemB (SAI2T2_1012130).
Step 4: Porphobilinogen => Hydroxymethylbilane. 4 Porphobilinogen + H2O <=> Hydroxymethylbilane + 4 Ammonia (R00084, EC 2.5.1.61). Catalysed by hydroxymethylbilane synthase: hemC (SAI2T2_1012150).
Step 5: Hydroxymethylbilane => Uroporphyrinogen III. Hydroxymethylbilane <=> Uroporphyrinogen III + H2O (R03165, EC 4.2.1.75). Catalysed by uroporphyrinogen-III synthase: hemD (SAI2T2_1012140).
Step 6: Uroporphyrinogen III => Coproporphyrinogen III. Uroporphyrinogen III <=> Coproporphyrinogen III + 4 CO2 (R03197, EC 4.1.1.37). Catalysed by uroporphyrinogen decarboxylase: hemE (SAI2T2_1013560).
Step 7: Coproporphyrinogen III => Coproporphyrin III. Coproporphyrinogen III + 3 Oxygen <=> Coproporphyrin III + 3 Hydrogen peroxide (R04178, EC 1.3.3.15). Catalysed by protoporphyrinogen/coproporphyrinogen III oxidase: hemY (SAI2T2_1013540).
Step 8: Coproporphyrin III => Fe-coproporphyrin III. Fe-coproporphyrin III + 2 H+ <=> Coproporphyrin III + Fe2+ (R11329, EC 4.99.1.9). Catalysed by protoporphyrin/coproporphyrin ferrochelatase: hemH (SAI2T2_1013550).
Step 9: Fe-coproporphyrin III => Heme. Fe-coproporphyrin III + 2 Hydrogen peroxide <=> Heme + 2 CO2 + 4 H2O (R11522, EC 1.3.98.5). Catalysed by hydrogen peroxide-dependent heme synthase: SAI2T2_1004530.

Reaction sequence 2:
Step 1: UMP <=> UDP. ATP + UMP <=> ADP + UDP (R00158, EC 2.7.4.22). Catalysed by uridylate kinase: pyrH (SAI2T2_1009030).
Step 2: UDP <=> UTP. ATP + UDP <=> ADP + UTP (R00156, EC 2.7.4.6). Catalysed by nucleoside-diphosphate kinase: ndk (SAI2T2_1010630).
Step 3: UTP => CTP. ATP + UTP + Ammonia <=> ADP + Orthophosphate + CTP (R00571, EC 6.3.4.2). Catalysed by CTP synthase: ctrA (SAI2T2_1015680). Alternatively: ATP + UTP + L-Glutamine + H2O <=> ADP + Orthophosphate + CTP + L-Glutamate (R00573, EC 6.3.4.2). Catalysed by CTP synthase: ctrA.
Step 4: CTP <=> CDP. ATP + CDP <=> ADP + CTP (R00570, EC 2.7.4.6). Catalysed by nucleoside-diphosphate kinase: ndk.

Reaction sequence 3:
Step 1: Pantothenate => D-4'-Phosphopantothenate. ATP + Pantothenate <=> ADP + D-4'-Phosphopantothenate (R03018, EC 2.7.1.33). Catalysed by type II pantothenate kinase: coaW (SAI2T2_1015710).
Step 2: D-4'-Phosphopantothenate => (R)-4'-Phosphopantothenoyl-L-cysteine. CTP + D-4'-Phosphopantothenate + L-Cysteine <=> CMP + Diphosphate + (R)-4'-Phosphopantothenoyl-L-cysteine (R04231, EC 6.3.2.5). Catalysed by phosphopantothenoylcysteine decarboxylase / phosphopantothenate---cysteine ligase: coaBC (SAI2T2_1008630).
Step 3: (R)-4'-Phosphopantothenoyl-L-cysteine => Pantetheine 4'-phosphate. (R)-4'-Phosphopantothenoyl-L-cysteine <=> Pantetheine 4'-phosphate + CO2 (R03269, EC 4.1.1.36). Catalysed by phosphopantothenoylcysteine decarboxylase / phosphopantothenate---cysteine ligase: coaBC.
Step 4: Pantetheine 4'-phosphate => Dephospho-CoA. ATP + Pantetheine 4'-phosphate <=> Diphosphate + Dephospho-CoA (R03035, EC 2.7.7.3). Catalysed by pantetheine-phosphate adenylyltransferase: coaD (SAI2T2_1008000).
Step 5: Dephospho-CoA => CoA. ATP + Dephospho-CoA <=> ADP + CoA (R00130, EC 2.7.1.24). Catalysed by dephospho-CoA kinase: SAI2T2_1012300.

Reaction sequence 4:
Step 1: Pimeloyl-[acyl-carrier protein] => 8-Amino-7-oxononanoate. Pimeloyl-[acyl-carrier protein] + L-Alanine <=> 8-Amino-7-oxononanoate + Acyl-carrier protein + CO2 (R10124, EC 2.3.1.47). Catalysed by 8-amino-7-oxononanoate synthase: bioF (SAI2T2_1018000).
Step 2: New starting compound: Pimeloyl-CoA => 8-Amino-7-oxononanoate. Pimeloyl-CoA + L-Alanine <=> 8-Amino-7-oxononanoate + CoA + CO2 (R03210, EC 2.3.1.47). Catalysed by 8-amino-7-oxononanoate synthase: bioF.
Step 3: 8-Amino-7-oxononanoate => 7,8-Diaminononanoate. S-Adenosyl-L-methionine + 8-Amino-7-oxononanoate <=> S-Adenosyl-4-methylthio-2-oxobutanoate + 7,8-Diaminononanoate (R03231, EC 2.6.1.62). Catalysed by adenosylmethionine---8-amino-7-oxononanoate aminotransferase: bioA (SAI2T2_1018020).
Step 4: 7,8-Diaminononanoate => Dethiobiotin. ATP + 7,8-Diaminononanoate + CO2 <=> ADP + Orthophosphate + Dethiobiotin (R03182, EC 6.3.3.3). Catalysed by dethiobiotin synthetase: bioD (SAI2T2_1018030).
Step 5: Dethiobiotin => Biotin. Dethiobiotin + Sulfur donor + 2 S-Adenosyl-L-methionine + 2 e- + 2 H+ <=> Biotin + 2 L-Methionine + 2 5'-Deoxyadenosine (R01078, EC 2.8.1.6). Catalysed by biotin synthase: bioB (SAI2T2_1018010).

Reaction sequence 5:
Step 1: IMP => N6-(1,2-Dicarboxyethyl)-AMP. GTP + IMP + L-Aspartate <=> GDP + Orthophosphate + N6-(1,2-Dicarboxyethyl)-AMP (R01135, EC 6.3.4.4). Catalysed by adenylosuccinate synthase: purA (SAI2T2_1000140).
Step 2: N6-(1,2-Dicarboxyethyl)-AMP => AMP. N6-(1,2-Dicarboxyethyl)-AMP <=> Fumarate + AMP (R01083, EC 4.3.2.2). Catalysed by adenylosuccinate lyase: purB (SAI2T2_1014480).
Step 3: AMP => ADP. ATP + AMP <=> 2 ADP (R00127, EC 2.7.4.3). Catalysed by adenylate kinase: adk (SAI2T2_1016550).
Step 4: ADP => ATP. ATP + NDP <=> ADP + Nucleoside triphosphate (R00331, EC 2.7.4.6). Catalysed by nucleoside-diphosphate kinase: ndk.

Reaction sequence 6:
Step 1: Tetrahydrofolate => 5,10-Methylenetetrahydrofolate. 5,10-Methylenetetrahydrofolate + Glycine + H2O <=> Tetrahydrofolate + L-Serine (R00945, EC 2.1.2.1). Catalysed by glycine hydroxymethyltransferase: glyA (SAI2T2_1015570).
Step 2: 5,10-Methylenetetrahydrofolate <=> 5,10-Methenyltetrahydrofolate. 5,10-Methylenetetrahydrofolate + NADP+ <=> 5,10-Methenyltetrahydrofolate + NADPH (R01220, EC 1.5.1.5). Catalysed by methylenetetrahydrofolate dehydrogenase (NADP+) / methenyltetrahydrofolate cyclohydrolase: folD (SAI2T2_1007540).
Step 3: 5,10-Methenyltetrahydrofolate <=> 10-Formyltetrahydrofolate. 5,10-Methenyltetrahydrofolate + H2O <=> 10-Formyltetrahydrofolate + H+ (R01655, EC 3.5.4.9). Catalysed by methylenetetrahydrofolate dehydrogenase (NADP+) / methenyltetrahydrofolate cyclohydrolase: folD.
Step 4: 10-Formyltetrahydrofolate => Tetrahydrofolate. Tetrahydrofolate + Formate + ATP <=> ADP + Orthophosphate + 10-Formyltetrahydrofolate (R00943, EC 6.3.4.3). Catalysed by formate--tetrahydrofolate ligase: fhs (SAI2T2_1012710).

Reaction sequence 7:
Step 1: Octanoyl-[acp] => [Glycine cleavage system H]-N6-octanoyl-L-lysine. Octanoyl-[acp] + Glycine cleavage system H <=> [Glycine cleavage system H]-N6-octanoyl-L-lysine + Acyl-carrier protein (R12428, EC 2.3.1.181). Catalysed by lipoyl(octanoyl) transferase: lipM (SAI2T2_1011150).
Step 2: [Glycine cleavage system H]-N6-octanoyl-L-lysine => Dihydrolipoylprotein. [Glycine cleavage system H]-N6-octanoyl-L-lysine + [Fe-S] cluster scaffold protein carrying a [4Fe-4S]2+ cluster + 2 S-Adenosyl-L-methionine + 2 Reduced [2Fe-2S] ferredoxin + 8 H+ <=> Dihydrolipoylprotein + [Fe-S] cluster scaffold protein + 2 Hydrogen sulfide + 4 Fe2+ + 2 L-Methionine + 2 5'-Deoxyadenosine + 2 Oxidized [2Fe-2S] ferredoxin (R12424, EC 2.8.1.8). Catalysed by lipoyl synthase: lipA (SAI2T2_1006520).
Step 3: Dihydrolipoylprotein => Enzyme N6-(dihydrolipoyl)lysine. Dihydrolipoylprotein + Lipoyl-carrier protein E2 <=> Glycine cleavage system H + Enzyme N6-(dihydrolipoyl)lysine (R12432, EC 2.3.1.204). Catalysed by lipoyl-[GcvH]:protein N-lipoyltransferase: lipL (SAI2T2_1004550).

Reaction sequence 8 (genes listed for only part of it):
Step 1: L-Glutamate => L-Glutamyl-tRNA(Glu). tRNA(Glu) + L-Glutamate + ATP <=> L-Glutamyl-tRNA(Glu) + Diphosphate + AMP (R05578, EC 6.1.1.24). Catalysed by nondiscriminating glutamyl-tRNA synthetase: gltX (SAI2T2_1004050).
Step 2: L-Glutamyl-tRNA(Glu) => (S)-4-Amino-5-oxopentanoate. Reaction R04109 (hemA), as in step 1 of reaction sequence 1.
Step 3: (S)-4-Amino-5-oxopentanoate => 5-Aminolevulinate. Reaction R02272 (hemL), as in step 2 of reaction sequence 1.
Step 4: 5-Aminolevulinate => Porphobilinogen. Reaction R00036 (hemB), as in step 3 of reaction sequence 1.
Step 5: Porphobilinogen => Hydroxymethylbilane. Reaction R00084 (hemC), as in step 4 of reaction sequence 1.
Step 6: Hydroxymethylbilane => Uroporphyrinogen III. Reaction R03165 (hemD), as in step 5 of reaction sequence 1.
Step 7: Uroporphyrinogen III => Coproporphyrinogen III. Reaction R03197 (hemE), as in step 6 of reaction sequence 1.
Step 8: Coproporphyrinogen III => Protoporphyrinogen IX. Reaction R03220 or R06895. No gene is listed for this step.
Step 9: Protoporphyrinogen IX => Protoporphyrin. Protoporphyrinogen IX + 3 Oxygen <=> Protoporphyrin + 3 Hydrogen peroxide (R03222, EC 1.3.3.4). Catalysed by protoporphyrinogen/coproporphyrinogen III oxidase: hemY.
Step 10: Protoporphyrin => Heme. Protoporphyrin + Fe2+ <=> Heme + 2 H+ (R00310, EC 4.98.1.1). Catalysed by protoporphyrin/coproporphyrin ferrochelatase: hemH.

Reaction sequence 9 (genes listed for only part of it):
Step 1: GTP => 2,5-Diamino-6-(5-phospho-D-ribosylamino)pyrimidin-4(3H)-one. GTP + 4 H2O <=> Formate + 2,5-Diamino-6-(5-phospho-D-ribosylamino)pyrimidin-4(3H)-one + 2 Orthophosphate (R00425, EC 3.5.4.25). Catalysed by 3,4-dihydroxy 2-butanone 4-phosphate synthase / GTP cyclohydrolase II: SAI2T2_1013000.
Step 2: 2,5-Diamino-6-(5-phospho-D-ribosylamino)pyrimidin-4(3H)-one => 5-Amino-6-(5'-phosphoribosylamino)uracil. 2,5-Diamino-6-(5-phospho-D-ribosylamino)pyrimidin-4(3H)-one + H2O <=> 5-Amino-6-(5'-phosphoribosylamino)uracil + Ammonia (R03459, EC 3.5.4.26). Catalysed by diaminohydroxyphosphoribosylaminopyrimidine deaminase / 5-amino-6-(5-phosphoribosylamino)uracil reductase: ribD (SAI2T2_1013020).
Step 3: 5-Amino-6-(5'-phosphoribosylamino)uracil => 5-Amino-6-(5'-phospho-D-ribitylamino)uracil. 5-Amino-6-(5'-phospho-D-ribitylamino)uracil + NADP+ <=> 5-Amino-6-(5'-phosphoribosylamino)uracil + NADPH + H+ (R03458, EC 1.1.1.193). Catalysed by diaminohydroxyphosphoribosylaminopyrimidine deaminase / 5-amino-6-(5-phosphoribosylamino)uracil reductase: ribD.
Step 4: 5-Amino-6-(5'-phospho-D-ribitylamino)uracil => 5-Amino-6-(1-D-ribitylamino)uracil. 5-Amino-6-(5'-phospho-D-ribitylamino)uracil + H2O <=> 5-Amino-6-(1-D-ribitylamino)uracil + Orthophosphate (R07280, EC 3.1.3.104). Catalysed by 5-amino-6-(5-phospho-D-ribitylamino)uracil phosphatase: SAI2T2_1006830.
Step 5: New starting compound: D-Ribulose 5-phosphate => L-3,4-Dihydroxybutan-2-one 4-phosphate. D-Ribulose 5-phosphate <=> L-3,4-Dihydroxybutan-2-one 4-phosphate + Formate (R07281, EC 4.1.99.12). Catalysed by 3,4-dihydroxy 2-butanone 4-phosphate synthase / GTP cyclohydrolase II: SAI2T2_1013000.
Step 6: 5-Amino-6-(1-D-ribitylamino)uracil + L-3,4-Dihydroxybutan-2-one 4-phosphate => 6,7-Dimethyl-8-(D-ribityl)lumazine. Reaction R04457. No gene is listed for this step.
Step 7: 6,7-Dimethyl-8-(D-ribityl)lumazine => Riboflavin. 2 6,7-Dimethyl-8-(D-ribityl)lumazine <=> Riboflavin + 5-Amino-6-(1-D-ribitylamino)uracil (R00066, EC 2.5.1.9). Catalysed by riboflavin synthase: ribB (SAI2T2_1013010).
Step 8: Riboflavin => FMN. ATP + Riboflavin <=> ADP + FMN (R00549, EC 2.7.1.26). Catalysed by riboflavin kinase / FMN adenylyltransferase: ribC (SAI2T2_1009150).
Step 9: FMN => FAD. ATP + FMN <=> Diphosphate + FAD (R00161, EC 2.7.7.2). Catalysed by riboflavin kinase / FMN adenylyltransferase: ribC.

Reaction sequence 10 (genes listed for only part of it):
Step 1: Chorismate <=> Isochorismate (R01717, EC 5.4.4.2). Catalysed by menaquinone-specific isochorismate synthase: SAI2T2_1007380.
Step 2: Isochorismate => 2-Succinyl-5-enolpyruvyl-6-hydroxy-3-cyclohexene-1-carboxylate. Isochorismate + 2-Oxoglutarate <=> 2-Succinyl-5-enolpyruvyl-6-hydroxy-3-cyclohexene-1-carboxylate + CO2 (R08165, EC 2.2.1.9). Catalysed by 2-succinyl-5-enolpyruvyl-6-hydroxy-3-cyclohexene-1-carboxylate synthase: menD (SAI2T2_1007390).
Step 3: 2-Succinyl-5-enolpyruvyl-6-hydroxy-3-cyclohexene-1-carboxylate => (1R,6R)-6-Hydroxy-2-succinylcyclohexa-2,4-diene-1-carboxylate. 2-Succinyl-5-enolpyruvyl-6-hydroxy-3-cyclohexene-1-carboxylate <=> (1R,6R)-6-Hydroxy-2-succinylcyclohexa-2,4-diene-1-carboxylate + Pyruvate (R08166, EC 4.2.99.20). Catalysed by 2-succinyl-6-hydroxy-2,4-cyclohexadiene-1-carboxylate synthase: SAI2T2_1007400.
Step 4: (1R,6R)-6-Hydroxy-2-succinylcyclohexa-2,4-diene-1-carboxylate => 2-Succinylbenzoate. 2-Succinylbenzoate + H2O <=> (1R,6R)-6-Hydroxy-2-succinylcyclohexa-2,4-diene-1-carboxylate (R04031, EC 4.2.1.113). Catalysed by o-succinylbenzoate synthase: menC (SAI2T2_1013170).
Step 5: 2-Succinylbenzoate => 2-Succinylbenzoyl-CoA. ATP + 2-Succinylbenzoate + CoA <=> AMP + Diphosphate + 2-Succinylbenzoyl-CoA (R04030, EC 6.2.1.26). Catalysed by o-succinylbenzoate---CoA ligase: menE (SAI2T2_1013180).
Step 6: 2-Succinylbenzoyl-CoA => 1,4-Dihydroxy-2-naphthoyl-CoA. 2-Succinylbenzoyl-CoA <=> 1,4-Dihydroxy-2-naphthoyl-CoA + H2O (R07263, EC 4.1.3.36). Catalysed by naphthoate synthase: SAI2T2_1007410.
Step 7: 1,4-Dihydroxy-2-naphthoyl-CoA => 1,4-Dihydroxy-2-naphthoate. Reaction R07262. No gene is listed for this step.
Step 8: 1,4-Dihydroxy-2-naphthoate + all-trans-Polyprenyl diphosphate => Demethylmenaquinol. all-trans-Polyprenyl diphosphate + 1,4-Dihydroxy-2-naphthoate <=> Demethylmenaquinol + Diphosphate + CO2 (R10757, EC 2.5.1.74). Catalysed by 1,4-dihydroxy-2-naphthoate polyprenyltransferase: SAI2T2_1007370.
Step 9: Demethylmenaquinol => Menaquinol. Demethylmenaquinol + S-Adenosyl-L-methionine <=> Menaquinol + S-Adenosyl-L-homocysteine (R09736, EC 2.1.1.163). Catalysed by demethylmenaquinone methyltransferase / 2-methoxy-6-polyprenyl-1,4-benzoquinol methylase: ubiE (SAI2T2_1010650).

Reaction sequence 11 (genes listed for only part of it):
Step 1: L-Glutamyl-tRNA(Glu) => (S)-4-Amino-5-oxopentanoate. Reaction R04109 (hemA), as in step 1 of reaction sequence 1.
Step 2: (S)-4-Amino-5-oxopentanoate => 5-Aminolevulinate. Reaction R02272 (hemL), as in step 2 of reaction sequence 1.
Step 3: 5-Aminolevulinate => Porphobilinogen. Reaction R00036 (hemB), as in step 3 of reaction sequence 1.
Step 4: Porphobilinogen => Hydroxymethylbilane. Reaction R00084 (hemC), as in step 4 of reaction sequence 1.
Step 5: Hydroxymethylbilane => Uroporphyrinogen III. Reaction R03165 (hemD), as in step 5 of reaction sequence 1.
Step 6: Uroporphyrinogen III => Precorrin 2. 2 S-Adenosyl-L-methionine + Uroporphyrinogen III <=> 2 S-Adenosyl-L-homocysteine + Precorrin 2 (R03194, EC 2.1.1.107). Catalysed by uroporphyrin-III C-methyltransferase: nasF (SAI2T2_1017780).
Step 7: Precorrin 2 => Sirohydrochlorin. Precorrin 2 + NAD+ <=> Sirohydrochlorin + NADH + H+ (R03947, EC 1.3.1.76). Catalysed by precorrin-2 dehydrogenase: SAI2T2_1019580.
Step 8: Sirohydrochlorin => Siroheme. Reaction R02864. No gene is listed for this step.

Reaction sequence 12:
Step 1: L-Glutamine => Carbamoyl phosphate. 2 ATP + L-Glutamine + HCO3- + H2O <=> 2 ADP + Orthophosphate + L-Glutamate + Carbamoyl phosphate (R00575, EC 6.3.5.5). Catalysed by carbamoyl-phosphate synthase large subunit: carB (SAI2T2_1008580); carbamoyl-phosphate synthase small subunit: pyrAA (SAI2T2_1008570).
Step 2: Carbamoyl phosphate => N-Carbamoyl-L-aspartate. Carbamoyl phosphate + L-Aspartate <=> Orthophosphate + N-Carbamoyl-L-aspartate (R01397, EC 2.1.3.2). Catalysed by aspartate carbamoyltransferase catalytic subunit: pyrB (SAI2T2_1008550).
Step 3: N-Carbamoyl-L-aspartate => (S)-Dihydroorotate. (S)-Dihydroorotate + H2O <=> N-Carbamoyl-L-aspartate (R01993, EC 3.5.2.3). Catalysed by dihydroorotase: SAI2T2_1008560.
Step 4: (S)-Dihydroorotate => Orotate. (S)-Dihydroorotate + Fumarate <=> Orotate + Succinate (R01867, EC 1.3.98.1). Catalysed by dihydroorotate dehydrogenase (fumarate): SAI2T2_1019280.
Step 5: Orotate + 5-Phospho-alpha-D-ribose 1-diphosphate => Orotidine 5'-phosphate. Orotidine 5'-phosphate + Diphosphate <=> Orotate + 5-Phospho-alpha-D-ribose 1-diphosphate (R01870, EC 2.4.2.10). Catalysed by orotate phosphoribosyltransferase: pyrE (SAI2T2_1008600).
Step 6: Orotidine 5'-phosphate => UMP. Orotidine 5'-phosphate <=> UMP + CO2 (R00965, EC 4.1.1.23). Catalysed by orotidine-5'-phosphate decarboxylase: pyrF (SAI2T2_1008590).

Reaction sequence 13 (genes listed for only part of it):
Step 1: Malonyl-[acyl-carrier protein] => Malonyl-[acp] methyl ester. Reaction R09543. No gene is listed for this step.
Step 2: Malonyl-[acp] methyl ester => 3-Ketoglutaryl-[acp] methyl ester. Malonyl-[acp] methyl ester + Malonyl-[acyl-carrier protein] <=> 3-Ketoglutaryl-[acp] methyl ester + CO2 + Acyl-carrier protein (R10115, EC 2.3.1.179). Catalysed by 3-oxoacyl-[acyl-carrier-protein] synthase II: SAI2T2_1006920.
Step 3: 3-Ketoglutaryl-[acp] methyl ester => 3-Hydroxyglutaryl-[acp] methyl ester. 3-Ketoglutaryl-[acp] methyl ester + NADPH + H+ <=> 3-Hydroxyglutaryl-[acp] methyl ester + NADP+ (R10116, EC 1.1.1.100). Catalysed by 3-oxoacyl-[acyl-carrier protein] reductase: fabG (SAI2T2_1008800), SAI2T2_1009220.
Step 4: 3-Hydroxyglutaryl-[acp] methyl ester => Enoylglutaryl-[acp] methyl ester. Reaction R10117. No gene is listed for this step.
Step 5: Enoylglutaryl-[acp] methyl ester => Glutaryl-[acp] methyl ester. Enoylglutaryl-[acp] methyl ester + NADPH + H+ <=> Glutaryl-[acp] methyl ester + NADP+ (R10118, EC 1.3.1.10). Catalysed by enoyl-[acyl-carrier protein] reductase I: fabI (SAI2T2_1007150).
Step 6: Glutaryl-[acp] methyl ester => 3-Ketopimeloyl-[acp] methyl ester. Glutaryl-[acp] methyl ester + Malonyl-[acyl-carrier protein] <=> 3-Ketopimeloyl-[acp] methyl ester + CO2 + Acyl-carrier protein (R10119, EC 2.3.1.179). Catalysed by 3-oxoacyl-[acyl-carrier-protein] synthase II: SAI2T2_1006920.
Step 7: 3-Ketopimeloyl-[acp] methyl ester => 3-Hydroxypimeloyl-[acp] methyl ester. 3-Ketopimeloyl-[acp] methyl ester + NADPH + H+ <=> 3-Hydroxypimeloyl-[acp] methyl ester + NADP+ (R10120, EC 1.1.1.100). Catalysed by 3-oxoacyl-[acyl-carrier protein] reductase: fabG, SAI2T2_1009220.
Step 8: 3-Hydroxypimeloyl-[acp] methyl ester => Enoylpimeloyl-[acp] methyl ester. Reaction R10121. No gene is listed for this step.
Step 9: Enoylpimeloyl-[acp] methyl ester => Pimeloyl-[acyl-carrier protein] methyl ester. Enoylpimeloyl-[acp] methyl ester + NADPH + H+ <=> Pimeloyl-[acyl-carrier protein] methyl ester + NADP+ (R10122, EC 1.3.1.10). Catalysed by enoyl-[acyl-carrier protein] reductase I: fabI.
Step 10: Pimeloyl-[acyl-carrier protein] methyl ester => Pimeloyl-[acyl-carrier protein]. Reaction R09725. No gene is listed for this step.

Reaction sequence 14 (genes listed for only part of it):
Step 1: L-Valine <=> 3-Methyl-2-oxobutanoic acid. L-Valine + 2-Oxoglutarate <=> 3-Methyl-2-oxobutanoic acid + L-Glutamate (R01214, EC 2.6.1.42). Catalysed by branched-chain amino acid aminotransferase: ilvE (SAI2T2_1004250).
Step 2: 3-Methyl-2-oxobutanoic acid => 2-Dehydropantoate. 5,10-Methylenetetrahydrofolate + 3-Methyl-2-oxobutanoic acid + H2O <=> Tetrahydrofolate + 2-Dehydropantoate (R01226, EC 2.1.2.11). Catalysed by 3-methyl-2-oxobutanoate hydroxymethyltransferase: panB (SAI2T2_1019410).
Step 3: 2-Dehydropantoate => (R)-Pantoate. (R)-Pantoate + NADP+ <=> 2-Dehydropantoate + NADPH + H+ (R02472, EC 1.1.1.169). Catalysed by 2-dehydropantoate 2-reductase: SAI2T2_1018170, SAI2T2_1019420.
Step 4: New starting compound: L-Aspartate => beta-Alanine. Reaction R00489. No gene is listed for this step.
Step 5: (R)-Pantoate + beta-Alanine => Pantothenate. ATP + (R)-Pantoate + beta-Alanine <=> AMP + Diphosphate + Pantothenate (R02473, EC 6.3.2.1). Catalysed by pantoate--beta-alanine ligase: panC (SAI2T2_1019400).

Reaction sequence 15 (genes listed for only part of it):
Step 1: GTP => (8S)-3',8-Cyclo-7,8-dihydroguanosine 5'-triphosphate. GTP + S-Adenosyl-L-methionine + Reduced acceptor <=> (8S)-3',8-Cyclo-7,8-dihydroguanosine 5'-triphosphate + 5'-Deoxyadenosine + L-Methionine + Acceptor (R09394, EC 4.1.99.22). Catalysed by GTP 3',8-cyclase: moaA (SAI2T2_1016740).
Step 2: (8S)-3',8-Cyclo-7,8-dihydroguanosine 5'-triphosphate => Precursor Z. (8S)-3',8-Cyclo-7,8-dihydroguanosine 5'-triphosphate + H2O <=> Precursor Z + Diphosphate (R11372, EC 4.6.1.17). Catalysed by cyclic pyranopterin monophosphate synthase: moaC (SAI2T2_1016780).
Step 3: Precursor Z => Molybdopterin. Reaction R09395. No gene is listed for this step.
Step 4: Molybdopterin => Adenylated molybdopterin. ATP + Molybdopterin <=> Diphosphate + Adenylated molybdopterin (R09726, EC 2.7.7.75). Catalysed by molybdopterin adenylyltransferase: moaB (SAI2T2_1016790).
Step 5: Adenylated molybdopterin => Molybdoenzyme molybdenum cofactor. Adenylated molybdopterin + Molybdate <=> Molybdoenzyme molybdenum cofactor + AMP + H2O (R09735, EC 2.10.1.1). Catalysed by molybdopterin molybdotransferase: SAI2T2_1016770.

Further reactions:
  Adenylyl-[sulfur-carrier protein] => Thiocarboxy-[sulfur-carrier protein]. [Enzyme]-S-sulfanylcysteine + Adenylyl-[sulfur-carrier protein] + Reduced acceptor <=> AMP + Thiocarboxy-[sulfur-carrier protein] + [Enzyme]-cysteine + Acceptor (R07461, EC 2.8.1.4). Catalysed by tRNA uracil 4-sulfurtransferase: thiI (SAI2T2_1012550).
  4-Amino-2-methyl-5-(phosphooxymethyl)pyrimidine => 4-Amino-5-hydroxymethyl-2-methylpyrimidine diphosphate. ATP + 4-Amino-2-methyl-5-(phosphooxymethyl)pyrimidine <=> ADP + 4-Amino-5-hydroxymethyl-2-methylpyrimidine diphosphate (R04509, EC 2.7.4.7). Catalysed by hydroxymethylpyrimidine/phosphomethylpyrimidine kinase: thiD (SAI2T2_1015440).
  4-Amino-5-hydroxymethyl-2-methylpyrimidine diphosphate + 2-(2-Carboxy-4-methylthiazol-5-yl)ethyl phosphate => Thiamin monophosphate. 4-Amino-5-hydroxymethyl-2-methylpyrimidine diphosphate + 2-(2-Carboxy-4-methylthiazol-5-yl)ethyl phosphate <=> Thiamin monophosphate + Diphosphate + CO2 (R10712, EC 2.5.1.3). Catalysed by thiamine-phosphate pyrophosphorylase: thiE (SAI2T2_1015420).
  2-Methoxy-6-all-trans-polyprenyl-1,4-benzoquinol => 5-Methoxy-2-methyl-3-(all-trans-polyprenyl)benzene-1,4-diol. S-Adenosyl-L-methionine + 2-Methoxy-6-all-trans-polyprenyl-1,4-benzoquinol <=> S-Adenosyl-L-homocysteine + 5-Methoxy-2-methyl-3-(all-trans-polyprenyl)benzene-1,4-diol (R09737, EC 2.1.1.201). Catalysed by demethylmenaquinone methyltransferase / 2-methoxy-6-polyprenyl-1,4-benzoquinol methylase: ubiE.
  Nicotinate D-ribonucleotide => Deamino-NAD+. ATP + Nicotinate D-ribonucleotide <=> Diphosphate + Deamino-NAD+ (R03005, EC 2.7.7.18). Catalysed by nicotinate-nucleotide adenylyltransferase: nadD (SAI2T2_1011610).
  Deamino-NAD+ => NAD+. ATP + Deamino-NAD+ + Ammonia <=> AMP + Diphosphate + NAD+ (R00189, EC 6.3.1.5). Catalysed by NAD+ synthase: nadE (SAI2T2_1014510).
  D-Fructose 6-phosphate => D-Mannose 6-phosphate. D-Mannose 6-phosphate <=> D-Fructose 6-phosphate (R00772, EC 5.3.1.8). Catalysed by mannose-6-phosphate isomerase: pmi2 (SAI2T2_1015800), pmi (SAI2T2_1019800).
  6-(Hydroxymethyl)-7,8-dihydropterin => Dihydropteroate. 6-(Hydroxymethyl)-7,8-dihydropterin + 4-Aminobenzoate <=> Dihydropteroate + H2O (R03066, EC 2.5.1.15). Catalysed by dihydropteroate synthase: SAI2T2_1003820.
  6-Hydroxymethyl-7,8-dihydropterin diphosphate => Dihydropteroate. 6-Hydroxymethyl-7,8-dihydropterin diphosphate + 4-Aminobenzoate <=> Diphosphate + Dihydropteroate (R03067, EC 2.5.1.15). Catalysed by dihydropteroate synthase: SAI2T2_1003820.
  Dihydropteroate => Dihydrofolate. ATP + Dihydropteroate + L-Glutamate <=> ADP + Orthophosphate + Dihydrofolate (R02237, EC 6.3.2.12, 6.3.2.17). Catalysed by dihydrofolate synthase / folylpolyglutamate synthase: folC (SAI2T2_1012070).
  Dihydrofolate <=> Tetrahydrofolate. Tetrahydrofolate + NAD+ <=> Dihydrofolate + NADH + H+ (R00936, EC 1.5.1.3). Catalysed by dihydrofolate reductase: SAI2T2_1010330.
  Dihydrofolate <=> Tetrahydrofolate. Tetrahydrofolate + NADP+ <=> Dihydrofolate + NADPH + H+ (R00939, EC 1.5.1.3). Catalysed by dihydrofolate reductase: SAI2T2_1010330.
  D-Glucose 1-phosphate => UDP-glucose. UTP + D-Glucose 1-phosphate <=> Diphosphate + UDP-glucose (R00289, EC 2.7.7.9). Catalysed by UTP--glucose-1-phosphate uridylyltransferase: gtaB (SAI2T2_1018610).
  Thiamin monophosphate => Thiamine. Thiamin monophosphate + H2O <=> Thiamine + Orthophosphate (R02135, EC 3.1.3.1). Catalysed by alkaline phosphatase: phoB (SAI2T2_1019650).
  Thiamine => Thiamin diphosphate. ATP + Thiamine <=> AMP + Thiamin diphosphate (R00619, EC 2.7.6.2). Catalysed by thiamine pyrophosphokinase: SAI2T2_1008740.
  Pimelate => Pimeloyl-CoA. ATP + Pimelate + CoA <=> AMP + Diphosphate + Pimeloyl-CoA (R03209, EC 6.2.1.14). Catalysed by 6-carboxyhexanoate--CoA ligase: bioW (SAI2T2_1017990).
  3-Aminopropanal => beta-Alanine. 3-Aminopropanal + NAD+ + H2O <=> beta-Alanine + NADH + H+ (R00904, EC 1.2.1.3). Catalysed by aldehyde dehydrogenase (NAD+): SAI2T2_1001200, aldA (SAI2T2_1015640).
  8-Amino-7-(carboxyamino)nonanoate => Dethiobiotin. 8-Amino-7-(carboxyamino)nonanoate + ATP <=> Dethiobiotin + ADP + Orthophosphate (R12934, EC 6.3.3.3). Catalysed by dethiobiotin synthetase: bioD.
  [Lipoyl-carrier protein E2]-N6-octanoyl-L-lysine => Enzyme N6-(dihydrolipoyl)lysine. [Lipoyl-carrier protein E2]-N6-octanoyl-L-lysine + [Fe-S] cluster scaffold protein carrying a [4Fe-4S]2+ cluster + 2 S-Adenosyl-L-methionine + 2 Reduced [2Fe-2S] ferredoxin + 8 H+ <=> Enzyme N6-(dihydrolipoyl)lysine + [Fe-S] cluster scaffold protein + 2 Hydrogen sulfide + 4 Fe2+ + 2 L-Methionine + 2 5'-Deoxyadenosine + 2 Oxidized [2Fe-2S] ferredoxin (R12423, EC 2.8.1.8). Catalysed by lipoyl synthase: lipA.
  D-Ribose 5-phosphate + D-Glyceraldehyde 3-phosphate + L-Glutamine => Pyridoxal phosphate. D-Ribose 5-phosphate + D-Glyceraldehyde 3-phosphate + L-Glutamine <=> Pyridoxal phosphate + L-Glutamate + 3 H2O + Orthophosphate (R10089, EC 4.3.3.6). Catalysed by pyridoxal 5'-phosphate synthase pdxS subunit: pdxS (SAI2T2_1003960); pyridoxal 5'-phosphate synthase pdxT subunit: pdxT (SAI2T2_1003970).
  7,8-Dihydroneopterin 3'-triphosphate => 7,8-Dihydroneopterin. 7,8-Dihydroneopterin 3'-triphosphate + 3 H2O <=> 7,8-Dihydroneopterin + 3 Orthophosphate (R04620, EC 3.1.3.1). Catalysed by alkaline phosphatase: phoB.
  Chorismate => 4-Amino-4-deoxychorismate. Chorismate + L-Glutamine <=> 4-Amino-4-deoxychorismate + L-Glutamate (R01716, EC 2.6.1.85). Catalysed by para-aminobenzoate synthetase component II: SAI2T2_1005530; para-aminobenzoate synthetase component I: SAI2T2_1005540.
  4-Amino-4-deoxychorismate => 4-Aminobenzoate. 4-Amino-4-deoxychorismate <=> 4-Aminobenzoate + Pyruvate (R05553, EC 4.1.3.38). Catalysed by 4-amino-4-deoxychorismate lyase: pabC (SAI2T2_1005550).
  Heme => Heme O. Heme + H2O + trans,trans-Farnesyl diphosphate <=> Heme O + Diphosphate (R07411, EC 2.5.1.141). Catalysed by heme o synthase: ctaB (SAI2T2_1007960).
  Heme O => Heme A. Heme O + H2O + 2 Acceptor <=> Heme A + 2 Reduced acceptor (R07412, EC 1.17.99.9). Catalysed by heme a synthase: ctaA (SAI2T2_1007950).
  GTP => 7,8-Dihydroneopterin 3'-triphosphate. GTP + H2O <=> 7,8-Dihydroneopterin 3'-triphosphate + Formate (R00424, EC 3.5.4.16). Catalysed by GTP cyclohydrolase IB: folE2 (SAI2T2_1004390).
  4-Methyl-5-(2-phosphooxyethyl)thiazole + 4-Amino-5-hydroxymethyl-2-methylpyrimidine diphosphate => Thiamin monophosphate. 4-Amino-5-hydroxymethyl-2-methylpyrimidine diphosphate + 4-Methyl-5-(2-phosphooxyethyl)thiazole <=> Diphosphate + Thiamin monophosphate (R03223, EC 2.5.1.3). Catalysed by thiamine-phosphate pyrophosphorylase: thiE.
  NAD+ => NADP+. ATP + NAD+ <=> ADP + NADP+ (R00104, EC 2.7.1.23). Catalysed by NAD+ kinase: ppnK (SAI2T2_1007100).
  Dihydrofolate <=> Folate. Dihydrofolate + NAD+ <=> Folate + NADH + H+ (R02235, EC 1.5.1.3). Catalysed by dihydrofolate reductase: SAI2T2_1010330.
  Folate => Tetrahydrofolate. Tetrahydrofolate + 2 NAD+ <=> Folate + 2 NADH + 2 H+ (R00937, EC 1.5.1.3). Catalysed by dihydrofolate reductase: SAI2T2_1010330.
  Tetrahydrofolate <=> THF-L-glutamate. ATP + Tetrahydrofolate + L-Glutamate <=> ADP + Orthophosphate + THF-L-glutamate (R00942, EC 6.3.2.17). Catalysed by dihydrofolate synthase / folylpolyglutamate synthase: folC.
  Folate => Tetrahydrofolate. Tetrahydrofolate + 2 NADP+ <=> Folate + 2 NADPH + 2 H+ (R00940, EC 1.5.1.3). Catalysed by dihydrofolate reductase: SAI2T2_1010330.
  Dihydrofolate <=> Folate. Dihydrofolate + NADP+ <=> Folate + NADPH + H+ (R02236, EC 1.5.1.3). Catalysed by dihydrofolate reductase: SAI2T2_1010330.
  Thiamine => 5-(2-Hydroxyethyl)-4-methylthiazole + 4-Amino-5-hydroxymethyl-2-methylpyrimidine. Thiamine + H2O <=> 4-Amino-5-hydroxymethyl-2-methylpyrimidine + 5-(2-Hydroxyethyl)-4-methylthiazole + H+ (R02133, EC 3.5.99.2). Catalysed by thiaminase (transcriptional activator TenA): tenA (SAI2T2_1015450).
  4-Amino-5-hydroxymethyl-2-methylpyrimidine => 4-Amino-2-methyl-5-(phosphooxymethyl)pyrimidine. ATP + 4-Amino-5-hydroxymethyl-2-methylpyrimidine <=> ADP + 4-Amino-2-methyl-5-(phosphooxymethyl)pyrimidine (R03471, EC 2.7.1.49). Catalysed by hydroxymethylpyrimidine/phosphomethylpyrimidine kinase: thiD.
  5-(2-Hydroxyethyl)-4-methylthiazole => 4-Methyl-5-(2-phosphooxyethyl)thiazole. ATP + 5-(2-Hydroxyethyl)-4-methylthiazole <=> ADP + 4-Methyl-5-(2-phosphooxyethyl)thiazole (R04448, EC 2.7.1.50). Catalysed by hydroxyethylthiazole kinase: thiM (SAI2T2_1015430).
  Enzyme N6-(dihydrolipoyl)lysine <=> Enzyme N6-(lipoyl)lysine. Enzyme N6-(dihydrolipoyl)lysine + NAD+ <=> Enzyme N6-(lipoyl)lysine + NADH + H+ (R07618, EC 1.8.1.4). Catalysed by dihydrolipoyl dehydrogenase: pdhD (SAI2T2_1007810), SAI2T2_1011060.
  Pyridoxal <=> Pyridoxal phosphate. ATP + Pyridoxal <=> ADP + Pyridoxal phosphate (R00174, EC 2.7.1.35). Catalysed by pyridoxine kinase: SAI2T2_1004480.
  L-Methionine => S-Adenosyl-L-methionine. Orthophosphate + Diphosphate + S-Adenosyl-L-methionine <=> ATP + L-Methionine + H2O (R00177, EC 2.5.1.6). Catalysed by S-adenosylmethionine synthetase: metK (SAI2T2_1013130).
  Nicotinate => Nicotinate D-ribonucleotide. Nicotinate D-ribonucleotide + Diphosphate + ADP + Orthophosphate <=> Nicotinate + 5-Phospho-alpha-D-ribose 1-diphosphate + ATP + H2O + H+ (R01724, EC 6.3.4.21). Catalysed by nicotinate phosphoribosyltransferase: SAI2T2_1014520.
  Pyridoxine <=> Pyridoxine phosphate. ATP + Pyridoxine <=> ADP + Pyridoxine phosphate (R01909, EC 2.7.1.35). Catalysed by pyridoxine kinase: SAI2T2_1004480.
  L-Cysteine => [Enzyme]-S-sulfanylcysteine. [Enzyme]-cysteine + L-Cysteine <=> [Enzyme]-S-sulfanylcysteine + L-Alanine (R07460, EC 2.8.1.7). Catalysed by cysteine desulfurase: SAI2T2_1011810, SAI2T2_1012560.
  Octanoic acid => [Lipoyl-carrier protein E2]-N6-octanoyl-L-lysine. ATP + Octanoic acid + Lipoyl-carrier protein E2 <=> [Lipoyl-carrier protein E2]-N6-octanoyl-L-lysine + AMP + Diphosphate (R12429, EC 6.3.1.20). Catalysed by lipoate---protein ligase: SAI2T2_1002520, SAI2T2_1007310.
  7,8-Dihydrobiopterin => Tetrahydrobiopterin. Tetrahydrobiopterin + NADP+ <=> 7,8-Dihydrobiopterin + NADPH + H+ (R11765, EC 1.5.1.3). Catalysed by dihydrofolate reductase: SAI2T2_1010330.
  THF-polyglutamate <=> THF-polyglutamate. ATP + THF-polyglutamate(n) + L-Glutamate <=> ADP + Orthophosphate + THF-polyglutamate(n+1) (R04241, EC 6.3.2.17). Catalysed by dihydrofolate synthase / folylpolyglutamate synthase: folC.

This pathway is Biosynthesis of cofactors - Staphylococcus aureus subsp. aureus ST228/10497 (MRSA).
KEGG pathway sauj01240
Class: Pathway map

Modules complete in this genome:
  Adenine ribonucleotide biosynthesis, IMP => ADP,ATP (M00049)
  Pyrimidine ribonucleotide biosynthesis, UMP => UDP/UTP,CDP/CTP (M00052)
  C1-unit interconversion, prokaryotes (M00140)
  Coenzyme A biosynthesis, pantothenate => CoA (M00120)
  Biotin biosynthesis, pimeloyl-ACP/CoA => biotin (M00123)
  Biotin biosynthesis, BioW pathway, pimelate => pimeloyl-CoA => biotin (M00577)
  Lipoic acid biosynthesis, animals and bacteria, octanoyl-ACP => dihydrolipoyl-H => dihydrolipoyl-E2 (M00883)
  Heme biosynthesis, bacteria, glutamyl-tRNA => coproporphyrin III => heme (M00926)
  Pyridoxal phosphate biosynthesis, R5P + glyceraldehyde-3P + glutamine => pyridoxal-P (M00916)
